One subsystem of AGORA2 Escherichia coli O104 H4 str 11 4632 C3, a genome-scale metabolic model of Escherichia coli O104 H4 str 11 4632 C3, version 2.01: 1159 reactions (part 3 of 5).

455. beta-glucuronidase reaction product export Dihydroxyvoriconazole, periplasmatic
   Dihydroxyvoriconazole [cytosol] => Dihydroxyvoriconazole [periplasm]

456. Dihydroxyvoriconazole diffusion extracellular to periplasm
   Dihydroxyvoriconazole [extracellular space] <=> Dihydroxyvoriconazole [periplasm]

457. 2-deoxy-D-ribose diffusion extracellular to periplasm
   2-deoxy-D-ribose [extracellular space] <=> 2-deoxy-D-ribose [periplasm]

458. Deoxyribose transport via ABC system, periplasmatic
   ATP [cytosol] + 2-deoxy-D-ribose [periplasm] + H2O [cytosol] => ADP [cytosol] + 2-deoxy-D-ribose [cytosol] + H+ [cytosol] + phosphate [cytosol]

459. Deoxyuridine diffusion extracellular to periplasm
   Deoxyuridine [extracellular space] <=> Deoxyuridine [periplasm]

460. deoxyuridine transport in via proton symport, periplasmatic
   Deoxyuridine [periplasm] + H+ [periplasm] => Deoxyuridine [cytosol] + H+ [cytosol]

461. Dextrorphan O-Glucuronide diffusion extracellular to periplasm
   Dextrorphan O-Glucuronide [extracellular space] <=> Dextrorphan O-Glucuronide [periplasm]

462. Glucuronate transport in via proton symport Dextrorphan O-Glucuronide, periplasmatic
   Dextrorphan O-Glucuronide [periplasm] + H+ [periplasm] => Dextrorphan O-Glucuronide [cytosol] + H+ [cytosol]

463. beta-glucuronidase reaction product export Dextrorphan, periplasmatic
   Dextrorphan [cytosol] => Dextrorphan [periplasm]

464. Dextrorphan diffusion extracellular to periplasm
   Dextrorphan [extracellular space] <=> Dextrorphan [periplasm]

465. Efavirenz Glucuronide diffusion extracellular to periplasm
   Efavirenz Glucuronide [extracellular space] <=> Efavirenz Glucuronide [periplasm]

466. Glucuronate transport in via proton symport Efavirenz Glucuronide, periplasmatic
   Efavirenz Glucuronide [periplasm] + H+ [periplasm] => Efavirenz Glucuronide [cytosol] + H+ [cytosol]

467. beta-glucuronidase reaction product export Efavirenz, periplasmatic
   Efavirenz [cytosol] => Efavirenz [periplasm]

468. Efavirenz diffusion extracellular to periplasm
   Efavirenz [extracellular space] <=> Efavirenz [periplasm]

469. Eltrombopag Glucuronide (M2) diffusion extracellular to periplasm
   Eltrombopag Glucuronide (M2) [extracellular space] <=> Eltrombopag Glucuronide (M2) [periplasm]

470. Glucuronate transport in via proton symport Eltrombopag Glucuronide (M2), periplasmatic
   Eltrombopag Glucuronide (M2) [periplasm] + H+ [periplasm] => Eltrombopag Glucuronide (M2) [cytosol] + H+ [cytosol]

471. Eltrombopag M3 (Glucuronide Conjugate) diffusion extracellular to periplasm
   Eltrombopag M3 (Glucuronide Conjugate) [extracellular space] <=> Eltrombopag M3 (Glucuronide Conjugate) [periplasm]

472. Glucuronate transport in via proton symport Eltrombopag M3 (Glucuronide Conjugate), periplasmatic
   Eltrombopag M3 (Glucuronide Conjugate) [periplasm] + H+ [periplasm] => Eltrombopag M3 (Glucuronide Conjugate) [cytosol] + H+ [cytosol]

473. Eltrombopag M4 (Glucuronide Conjugate) diffusion extracellular to periplasm
   Eltrombopag M4 (Glucuronide Conjugate) [extracellular space] <=> Eltrombopag M4 (Glucuronide Conjugate) [periplasm]

474. Glucuronate transport in via proton symport Eltrombopag M4 (Glucuronide Conjugate), periplasmatic
   Eltrombopag M4 (Glucuronide Conjugate) [periplasm] + H+ [periplasm] => Eltrombopag M4 (Glucuronide Conjugate) [cytosol] + H+ [cytosol]

475. beta-glucuronidase reaction product export Eltrombopag, periplasmatic
   Eltrombopag [cytosol] => Eltrombopag [periplasm]

476. Eltrombopag diffusion extracellular to periplasm
   Eltrombopag [extracellular space] <=> Eltrombopag [periplasm]

477. 17beta-estradiol 3-glucosiduronic acid diffusion extracellular to periplasm
   17beta-estradiol 3-glucosiduronic acid [extracellular space] <=> 17beta-estradiol 3-glucosiduronic acid [periplasm]

478. Glucuronate transport in via proton symport estradiol-17-glucuronide, periplasmatic
   17beta-estradiol 3-glucosiduronic acid [periplasm] + H+ [periplasm] => 17beta-estradiol 3-glucosiduronic acid [cytosol] + H+ [cytosol]

479. beta-glucuronidase reaction product export estradiol, periplasmatic
   Estradiol c [cytosol] => Estradiol c [periplasm]

480. estradiol diffusion extracellular to periplasm
   Estradiol c [extracellular space] <=> Estradiol c [periplasm]

481. 16-Glucuronide-estriol diffusion extracellular to periplasm
   16-Glucuronide-estriol [extracellular space] <=> 16-Glucuronide-estriol [periplasm]

482. Glucuronate transport in via proton symport estriol-16-glucuronide, periplasmatic
   16-Glucuronide-estriol [periplasm] + H+ [periplasm] => 16-Glucuronide-estriol [cytosol] + H+ [cytosol]

483. beta-glucuronidase reaction product export estriol, periplasmatic
   Estriol c [cytosol] => Estriol c [periplasm]

484. estriol diffusion extracellular to periplasm
   Estriol c [extracellular space] <=> Estriol c [periplasm]

485. estrone 3-glucosiduronic acid diffusion extracellular to periplasm
   estrone 3-glucosiduronic acid [extracellular space] <=> estrone 3-glucosiduronic acid [periplasm]

486. Glucuronate transport in via proton symport Estrone-3-glucuronide, periplasmatic
   estrone 3-glucosiduronic acid [periplasm] + H+ [periplasm] => estrone 3-glucosiduronic acid [cytosol] + H+ [cytosol]

487. estrone diffusion extracellular to periplasm
   Estrone cytosol [extracellular space] <=> Estrone cytosol [periplasm]

488. beta-glucuronidase reaction product export estrone, periplasmatic
   Estrone cytosol [cytosol] => Estrone cytosol [periplasm]

489. etha[c] diffusion extracellular to periplasm
   Ethanolamine [extracellular space] <=> Ethanolamine [periplasm]

490. Ethanolamine transport in via proton symport, periplasmatic
   Ethanolamine [periplasm] + H+ [periplasm] => Ethanolamine [cytosol] + H+ [cytosol]

491. ethanesulfonate diffusion extracellular to periplasm
   ethanesulfonate [extracellular space] <=> ethanesulfonate [periplasm]

492. ethanesulfonate transport via ABC system, periplasmatic
   ATP [cytosol] + ethanesulfonate [periplasm] + H2O [cytosol] => ADP [cytosol] + ethanesulfonate [cytosol] + H+ [cytosol] + phosphate [cytosol]

493. ethanol diffusion extracellular to periplasm
   Ethanol [extracellular space] <=> Ethanol [periplasm]

494. ethanol reversible transport via proton symport, periplasmatic
   Ethanol [periplasm] + H+ [periplasm] <=> Ethanol [cytosol] + H+ [cytosol]

495. Ezetimibe Glucuronide diffusion extracellular to periplasm
   Ezetimibe Glucuronide [extracellular space] <=> Ezetimibe Glucuronide [periplasm]

496. Glucuronate transport in via proton symport Ezetimibe Glucuronide, periplasmatic
   Ezetimibe Glucuronide [periplasm] + H+ [periplasm] => Ezetimibe Glucuronide [cytosol] + H+ [cytosol]

497. beta-glucuronidase reaction product export Ezetimibe, periplasmatic
   Ezetimibe [cytosol] => Ezetimibe [periplasm]

498. Ezetimibe diffusion extracellular to periplasm
   Ezetimibe [extracellular space] <=> Ezetimibe [periplasm]

499. formaldehyde diffusion extracellular to periplasm
   formaldehyde [extracellular space] <=> formaldehyde [periplasm]

500. Free Diffusion, periplasmatic
   formaldehyde [periplasm] <=> formaldehyde [cytosol]

501. 5-Fluorocytosine diffusion extracellular to periplasm
   5-Fluorocytosine [extracellular space] <=> 5-Fluorocytosine [periplasm]

502. 5-fluorocytosine transport via Faciliated Diffusion, periplasmatic
   5-Fluorocytosine [periplasm] <=> 5-Fluorocytosine [cytosol]

503. Fe2+ diffusion extracellular to periplasm
   Fe2+ [extracellular space] <=> Fe2+ [periplasm]

504. iron (II) transport via ABC system, periplasmatic
   ATP [cytosol] + Fe2+ [periplasm] + H2O [cytosol] => ADP [cytosol] + Fe2+ [cytosol] + H+ [cytosol] + phosphate [cytosol]

505. Fe3+ diffusion extracellular to periplasm
   Fe3+ [extracellular space] <=> Fe3+ [periplasm]

506. iron (III) transport via ABC system, periplasmatic, EC 3.6.3.30
   ATP [cytosol] + Fe3+ [periplasm] + H2O [cytosol] => ADP [cytosol] + Fe3+ [cytosol] + H+ [cytosol] + phosphate [cytosol]

507. iron III transport, periplasmatic
   Fe3+ [periplasm] => Fe3+ [cytosol]

508. Ferrichrome diffusion extracellular to periplasm
   Ferrichrome [extracellular space] <=> Ferrichrome [periplasm]

509. Ferrichrome transport via ABC module, periplasmatic, EC 3.6.3.34
   ATP [cytosol] + Ferrichrome [periplasm] + H2O [cytosol] => ADP [cytosol] + Ferrichrome [cytosol] + H+ [cytosol] + phosphate [cytosol]

510. Folate secretion, periplasmatic
   Folate [cytosol] => Folate [periplasm]

511. Folate diffusion extracellular to periplasm
   Folate [extracellular space] <=> Folate [periplasm]

512. Formate diffusion extracellular to periplasm
   Formate [extracellular space] <=> Formate [periplasm]

513. formate transport in via proton symport, periplasmatic
   Formate [periplasm] + H+ [periplasm] <=> Formate [cytosol] + H+ [cytosol]

514. D-Fructuronate diffusion extracellular to periplasm
   D-Fructuronate [extracellular space] <=> D-Fructuronate [periplasm]

515. D-fructuronate transport via proton symport, reversible, periplasmatic
   D-Fructuronate [periplasm] + H+ [periplasm] <=> D-Fructuronate [cytosol] + H+ [cytosol]

516. D-Fructose diffusion extracellular to periplasm
   D-Fructose [extracellular space] <=> D-Fructose [periplasm]

517. D-fructose transport via PEP:Pyr PTS, periplasmatic
   D-Fructose [periplasm] + Phosphoenolpyruvate [cytosol] => D-Fructose 1-phosphate [cytosol] + Pyruvate [cytosol]

518. L-Fucose 1-phosphate diffusion extracellular to periplasm
   L-Fucose 1-phosphate [extracellular space] <=> L-Fucose 1-phosphate [periplasm]

519. Fucose 1-phosphate transport via phosphate antiport, periplasmatic
   L-Fucose 1-phosphate [periplasm] + 2 phosphate [cytosol] <=> L-Fucose 1-phosphate [cytosol] + 2 phosphate [periplasm]

520. Fumarate diffusion extracellular to periplasm
   Fumarate [extracellular space] <=> Fumarate [periplasm]

521. Fumarate transport via proton symport (2 H), periplasmatic
   Fumarate [periplasm] + 2 H+ [periplasm] => Fumarate [cytosol] + 2 H+ [cytosol]

522. Fumarate transport via diffusion, periplasmatic
   Fumarate [cytosol] <=> Fumarate [periplasm]

523. fumarate irreversible transport via symport, periplasmatic
   Fumarate [periplasm] + H+ [periplasm] => Fumarate [cytosol] + H+ [cytosol]

524. fluvstatin-glucuronide diffusion extracellular to periplasm
   fluvstatin-glucuronide [extracellular space] <=> fluvstatin-glucuronide [periplasm]

525. Glucuronate transport in via proton symport fluvstatin-glucuronide, periplasmatic
   fluvstatin-glucuronide [periplasm] + H+ [periplasm] => fluvstatin-glucuronide [cytosol] + H+ [cytosol]

526. des-isopropyl-dihydro-fluvastatin-tetranor-glucuronide diffusion extracellular to periplasm
   des-isopropyl-dihydro-fluvastatin-tetranor-glucuronide [extracellular space] <=> des-isopropyl-dihydro-fluvastatin-tetranor-glucuronide [periplasm]

527. Glucuronate transport in via proton symport des-isopropyl-dihydro-fluvastatin-tetranor-glucuronide, periplasmatic
   des-isopropyl-dihydro-fluvastatin-tetranor-glucuronide [periplasm] + H+ [periplasm] => des-isopropyl-dihydro-fluvastatin-tetranor-glucuronide [cytosol] + H+ [cytosol]

528. beta-glucuronidase reaction product export des-isopropyl-dihydro-fluvastatin-tetranor, periplasmatic
   des-isopropyl-dihydro-fluvastatin-tetranor [cytosol] => des-isopropyl-dihydro-fluvastatin-tetranor [periplasm]

529. des-isopropyl-dihydro-fluvastatin-tetranor diffusion extracellular to periplasm
   des-isopropyl-dihydro-fluvastatin-tetranor [extracellular space] <=> des-isopropyl-dihydro-fluvastatin-tetranor [periplasm]

530. beta-glucuronidase reaction product export fluvastatin, periplasmatic
   fluvastatin [cytosol] => fluvastatin [periplasm]

531. fluvastatin diffusion extracellular to periplasm
   fluvastatin [extracellular space] <=> fluvastatin [periplasm]

532. D-Glucose 6-phosphate diffusion extracellular to periplasm
   D-Glucose 6-phosphate [extracellular space] <=> D-Glucose 6-phosphate [periplasm]

533. Glucose-6-phosphate transport via phosphate antiport, periplasmatic
   D-Glucose 6-phosphate [periplasm] + 2 phosphate [cytosol] => D-Glucose 6-phosphate [cytosol] + 2 phosphate [periplasm]

534. D-Galactonate diffusion extracellular to periplasm
   D-Galactonate [extracellular space] <=> D-Galactonate [periplasm]

535. D-galactonate transport via proton symport, reversible, periplasmatic
   D-Galactonate [periplasm] + H+ [periplasm] <=> D-Galactonate [cytosol] + H+ [cytosol]

536. D-Galactarate diffusion extracellular to periplasm
   D-Galactarate [extracellular space] <=> D-Galactarate [periplasm]

537. galactarate transport in via proton symport, periplasmatic
   D-Galactarate [periplasm] + H+ [periplasm] <=> D-Galactarate [cytosol] + H+ [cytosol]

538. galactitol diffusion extracellular to periplasm
   galactitol [extracellular space] <=> galactitol [periplasm]

539. Galactitol transport via PEP:Pyr PTS, periplasmatic
   galactitol [periplasm] + Phosphoenolpyruvate [cytosol] => Galactitol 1-phosphate [cytosol] + Pyruvate [cytosol]

540. galacturonate transport in via proton symport, periplasmatic
   D-Galacturonate [cytosol] + H+ [cytosol] <=> D-Galacturonate [periplasm] + H+ [periplasm]

541. D-Galacturonate diffusion extracellular to periplasm
   D-Galacturonate [extracellular space] <=> D-Galacturonate [periplasm]

542. D-Galactose diffusion extracellular to periplasm
   D-Galactose [extracellular space] <=> D-Galactose [periplasm]

543. D-galactose transport via ABC system, periplasmatic, EC 3.6.3.17
   ATP [cytosol] + D-Galactose [periplasm] + H2O [cytosol] => ADP [cytosol] + D-Galactose [cytosol] + H+ [cytosol] + phosphate [cytosol]

544. Galactose Transport (Uniport), periplasmatic
   D-Galactose [periplasm] <=> D-Galactose [cytosol]

545. D-Galactose Transport via Proton Symport, periplasmatic
   D-Galactose [periplasm] + 2 H+ [periplasm] => D-Galactose [cytosol] + 2 H+ [cytosol]

546. D-Glucosamine diffusion extracellular to periplasm
   D-Glucosamine [extracellular space] <=> D-Glucosamine [periplasm]

547. D-glucosamine transport via PEP:Pyr PTS, periplasmatic
   D-Glucosamine [periplasm] + Phosphoenolpyruvate [cytosol] => D-Glucosamine 6-phosphate [cytosol] + Pyruvate [cytosol]

548. gamma-butyrobetaine transport, periplasmatic
   gamma-butyrobetaine [cytosol] => gamma-butyrobetaine [periplasm]

549. Glycocholate diffusion extracellular to periplasm
   glycocholate [extracellular space] <=> glycocholate [periplasm]

550. glucuronide-conjugate of 3-methoxy-acetaminophen diffusion extracellular to periplasm
   glucuronide-conjugate of 3-methoxy-acetaminophen [extracellular space] <=> glucuronide-conjugate of 3-methoxy-acetaminophen [periplasm]

551. Glucuronate transport in via proton symport glucuronide-conjugate of 3-methoxy-acetaminophen, periplasmatic
   glucuronide-conjugate of 3-methoxy-acetaminophen [periplasm] + H+ [periplasm] => glucuronide-conjugate of 3-methoxy-acetaminophen [cytosol] + H+ [cytosol]

552. D-gluconate diffusion extracellular to periplasm
   D-gluconate [extracellular space] <=> D-gluconate [periplasm]

553. D-gluconate transport via proton symport, reversible, periplasmatic
   D-gluconate [periplasm] + H+ [periplasm] <=> D-gluconate [cytosol] + H+ [cytosol]

554. D-glucarate(2-) diffusion extracellular to periplasm
   D-glucarate(2-) [extracellular space] <=> D-glucarate(2-) [periplasm]

555. glucarate transport in via proton symport, periplasmatic
   D-glucarate(2-) [periplasm] + H+ [periplasm] <=> D-glucarate(2-) [cytosol] + H+ [cytosol]

556. D-glucuronate diffusion extracellular to periplasm
   D-glucuronate [extracellular space] <=> D-glucuronate [periplasm]

557. glucuronate transport in via proton symport, periplasmatic
   D-glucuronate [periplasm] + H+ [periplasm] <=> D-glucuronate [cytosol] + H+ [cytosol]

558. D-glucose diffusion extracellular to periplasm
   D-glucose [extracellular space] <=> D-glucose [periplasm]

559. D-glucose transport via ABC system, periplasmatic, EC 3.6.3.17
   ATP [cytosol] + D-glucose [periplasm] + H2O [cytosol] => ADP [cytosol] + D-glucose [cytosol] + H+ [cytosol] + phosphate [cytosol]

560. D-glucose transport via PEP:Pyr PTS, periplasmatic
   D-glucose [periplasm] + Phosphoenolpyruvate [cytosol] => D-Glucose 6-phosphate [cytosol] + Pyruvate [cytosol]

561. D-glucose transport in via proton symport, periplasmatic
   D-glucose [periplasm] + H+ [periplasm] => D-glucose [cytosol] + H+ [cytosol]

562. L-glutamine diffusion extracellular to periplasm
   L-glutamine [extracellular space] <=> L-glutamine [periplasm]

563. L-glutamine transport via ABC system, periplasmatic, EC 3.6.3.21
   ATP [cytosol] + L-glutamine [periplasm] + H2O [cytosol] => ADP [cytosol] + L-glutamine [cytosol] + H+ [cytosol] + phosphate [cytosol]

564. L-glutamine reversible transport via proton symport, periplasmatic
   L-glutamine [periplasm] + H+ [periplasm] <=> L-glutamine [cytosol] + H+ [cytosol]

565. Galantamine Glucuronide diffusion extracellular to periplasm
   Galantamine Glucuronide [extracellular space] <=> Galantamine Glucuronide [periplasm]

566. Glucuronate transport in via proton symport Galantamine Glucuronide, periplasmatic
   Galantamine Glucuronide [periplasm] + H+ [periplasm] => Galantamine Glucuronide [cytosol] + H+ [cytosol]

567. beta-glucuronidase reaction product export Galantamine, periplasmatic
   Galantamine [cytosol] => Galantamine [periplasm]

568. Galantamine diffusion extracellular to periplasm
   Galantamine [extracellular space] <=> Galantamine [periplasm]

569. L-glutamate diffusion extracellular to periplasm
   L-glutamate [extracellular space] <=> L-glutamate [periplasm]

570. L-glutamate transport via ABC system, periplasmatic, EC 3.6.3.21
   ATP [cytosol] + L-glutamate [periplasm] + H2O [cytosol] => ADP [cytosol] + L-glutamate [cytosol] + H+ [cytosol] + phosphate [cytosol]

571. L-glutamate transport in via proton symport, periplasmatic
   L-glutamate [periplasm] + H+ [periplasm] => L-glutamate [cytosol] + H+ [cytosol]

572. Major Facilitator (Mfs) Tcdb:2.A.18.6.3, periplasmatic
   L-glutamate [periplasm] + Sodium [periplasm] => L-glutamate [cytosol] + Sodium [cytosol]

573. Glycyl-L-asparagine diffusion extracellular to periplasm
   Glycyl-L-asparagine [extracellular space] <=> Glycyl-L-asparagine [periplasm]

574. Glycyl-L-asparagine transport via ABC system, periplasmatic
   ATP [cytosol] + Glycyl-L-asparagine [periplasm] + H2O [cytosol] => ADP [cytosol] + Glycyl-L-asparagine [cytosol] + H+ [cytosol] + phosphate [cytosol]

575. Glycyl-L-aspartate diffusion extracellular to periplasm
   Glycyl-L-aspartate [extracellular space] <=> Glycyl-L-aspartate [periplasm]

576. Glycyl-L-aspartate transport via ABC system, periplasmatic
   ATP [cytosol] + Glycyl-L-aspartate [periplasm] + H2O [cytosol] => ADP [cytosol] + Glycyl-L-aspartate [cytosol] + H+ [cytosol] + phosphate [cytosol]

577. glycine betaine diffusion extracellular to periplasm
   glycine betaine [extracellular space] <=> glycine betaine [periplasm]

578. Glycine betaine transport via ABC system, periplasmatic
   ATP [cytosol] + glycine betaine [periplasm] + H2O [cytosol] => ADP [cytosol] + glycine betaine [cytosol] + H+ [cytosol] + phosphate [cytosol]

579. Glycine betaine transport via proton symport, reversible, periplasmatic
   glycine betaine [periplasm] + H+ [periplasm] <=> glycine betaine [cytosol] + H+ [cytosol]

580. Glycerol 3-phosphate diffusion extracellular to periplasm
   Glycerol 3-phosphate [extracellular space] <=> Glycerol 3-phosphate [periplasm]

581. sn-Glycerol 3-phosphate transport via ABC system, periplasmatic, EC 3.6.3.20
   ATP [cytosol] + Glycerol 3-phosphate [periplasm] + H2O [cytosol] => ADP [cytosol] + Glycerol 3-phosphate [cytosol] + H+ [cytosol] + phosphate [cytosol]

582. glycerol-3-phosphate transport in via proton symport irreversible, periplasmatic
   Glycerol 3-phosphate [periplasm] + H+ [periplasm] => Glycerol 3-phosphate [cytosol] + H+ [cytosol]

583. glycolate diffusion extracellular to periplasm
   glycolate [extracellular space] <=> glycolate [periplasm]

584. glycolate transport via proton symport, reversible, periplasmatic
   glycolate [periplasm] + H+ [periplasm] <=> glycolate [cytosol] + H+ [cytosol]

585. Gly-Cys diffusion extracellular to periplasm
   Gly-Cys [extracellular space] <=> Gly-Cys [periplasm]

586. Gly-Cys ABC transporter, periplasmatic
   ATP [cytosol] + Gly-Cys [periplasm] + H2O [cytosol] => ADP [cytosol] + Gly-Cys [cytosol] + H+ [cytosol] + phosphate [cytosol]

587. Glycerol diffusion extracellular to periplasm
   Glycerol [extracellular space] <=> Glycerol [periplasm]

588. Glycerol Transport via Channel, periplasmatic
   Glycerol [cytosol] <=> Glycerol [periplasm]

589. Glycyl-L-glutamine diffusion extracellular to periplasm
   Glycyl-L-glutamine [extracellular space] <=> Glycyl-L-glutamine [periplasm]

590. Glycyl-L-glutamine transport via ABC system, periplasmatic
   ATP [cytosol] + Glycyl-L-glutamine [periplasm] + H2O [cytosol] => ADP [cytosol] + Glycyl-L-glutamine [cytosol] + H+ [cytosol] + phosphate [cytosol]

591. Glycyl-L-glutamate diffusion extracellular to periplasm
   Glycyl-L-glutamate [extracellular space] <=> Glycyl-L-glutamate [periplasm]

592. Glycyl-L-glutamate transport via ABC system, periplasmatic
   ATP [cytosol] + Glycyl-L-glutamate [periplasm] + H2O [cytosol] => ADP [cytosol] + Glycyl-L-glutamate [cytosol] + H+ [cytosol] + phosphate [cytosol]

593. Glycylleucine diffusion extracellular to periplasm
   Glycylleucine [extracellular space] <=> Glycylleucine [periplasm]

594. Transport of Glycylleucine by the Apical Pept1 Amino Acid Transporters, periplasmatic
   Glycylleucine [periplasm] + H+ [periplasm] => Glycylleucine [cytosol] + H+ [cytosol]

595. Glycyl-L-methionine diffusion extracellular to periplasm
   Glycyl-L-methionine [extracellular space] <=> Glycyl-L-methionine [periplasm]

596. Glycyl-L-methionine transport via ABC system, periplasmatic
   ATP [cytosol] + Glycyl-L-methionine [periplasm] + H2O [cytosol] => ADP [cytosol] + Glycyl-L-methionine [cytosol] + H+ [cytosol] + phosphate [cytosol]

597. Glycylphenylalanine diffusion extracellular to periplasm
   Glycylphenylalanine [extracellular space] <=> Glycylphenylalanine [periplasm]

598. Glycyl-L-phenylalanine transport via ABC system, periplasmatic
   ATP [cytosol] + Glycylphenylalanine [periplasm] + H2O [cytosol] => ADP [cytosol] + Glycylphenylalanine [cytosol] + H+ [cytosol] + phosphate [cytosol]

599. Glycylproline diffusion extracellular to periplasm
   Glycylproline [extracellular space] <=> Glycylproline [periplasm]

600. Glycyl-L-proline transport via ABC system, periplasmatic
   ATP [cytosol] + Glycylproline [periplasm] + H2O [cytosol] => ADP [cytosol] + Glycylproline [cytosol] + H+ [cytosol] + phosphate [cytosol]

601. Glycyl-L-tyrosine diffusion extracellular to periplasm
   Glycyl-L-tyrosine [extracellular space] <=> Glycyl-L-tyrosine [periplasm]

602. Glycyl-L-tyrosine transport via ABC system, periplasmatic
   ATP [cytosol] + Glycyl-L-tyrosine [periplasm] + H2O [cytosol] => ADP [cytosol] + Glycyl-L-tyrosine [cytosol] + H+ [cytosol] + phosphate [cytosol]

603. Glycine diffusion extracellular to periplasm
   Glycine [extracellular space] <=> Glycine [periplasm]

604. Glycine Reversible Transport via Proton Symport, periplasmatic
   Glycine [periplasm] + H+ [periplasm] <=> Glycine [cytosol] + H+ [cytosol]

605. Gemfibrozil 1-O-Beta-Glucuronide diffusion extracellular to periplasm
   Gemfibrozil 1-O-Beta-Glucuronide [extracellular space] <=> Gemfibrozil 1-O-Beta-Glucuronide [periplasm]

606. Glucuronate transport in via proton symport Gemfibrozil 1-O-Beta-Glucuronide, periplasmatic
   Gemfibrozil 1-O-Beta-Glucuronide [periplasm] + H+ [periplasm] => Gemfibrozil 1-O-Beta-Glucuronide [cytosol] + H+ [cytosol]

607. M3 Glucuronide diffusion extracellular to periplasm
   M3 Glucuronide [extracellular space] <=> M3 Glucuronide [periplasm]

608. Glucuronate transport in via proton symport M3 Glucuronide, periplasmatic
   M3 Glucuronide [periplasm] + H+ [periplasm] => M3 Glucuronide [cytosol] + H+ [cytosol]

609. beta-glucuronidase reaction product export Gemfibrozil M3 (Benzoic Acid Metabolite), periplasmatic
   Gemfibrozil M3 (Benzoic Acid Metabolite) [cytosol] => Gemfibrozil M3 (Benzoic Acid Metabolite) [periplasm]

610. Gemfibrozil M3 (Benzoic Acid Metabolite) diffusion extracellular to periplasm
   Gemfibrozil M3 (Benzoic Acid Metabolite) [extracellular space] <=> Gemfibrozil M3 (Benzoic Acid Metabolite) [periplasm]

611. M2 Glucuronide diffusion extracellular to periplasm
   M2 Glucuronide [extracellular space] <=> M2 Glucuronide [periplasm]

612. Glucuronate transport in via proton symport M2 Glucuronide, periplasmatic
   M2 Glucuronide [periplasm] + H+ [periplasm] => M2 Glucuronide [cytosol] + H+ [cytosol]

613. beta-glucuronidase reaction product export Gemfibrozil M2 (Benzyl Alcohol Metabolite), periplasmatic
   Gemfibrozil M2 (Benzyl Alcohol Metabolite) [cytosol] => Gemfibrozil M2 (Benzyl Alcohol Metabolite) [periplasm]

614. Gemfibrozil M2 (Benzyl Alcohol Metabolite) diffusion extracellular to periplasm
   Gemfibrozil M2 (Benzyl Alcohol Metabolite) [extracellular space] <=> Gemfibrozil M2 (Benzyl Alcohol Metabolite) [periplasm]

615. M1 Glucuronide diffusion extracellular to periplasm
   M1 Glucuronide [extracellular space] <=> M1 Glucuronide [periplasm]

616. Glucuronate transport in via proton symport M1 Glucuronide, periplasmatic
   M1 Glucuronide [periplasm] + H+ [periplasm] => M1 Glucuronide [cytosol] + H+ [cytosol]

617. beta-glucuronidase reaction product export Gemfibrozil M1 (4-Ring Hydroxylated Metabolite), periplasmatic
   Gemfibrozil M1 (4-Ring Hydroxylated Metabolite) [cytosol] => Gemfibrozil M1 (4-Ring Hydroxylated Metabolite) [periplasm]

618. Gemfibrozil M1 (4-Ring Hydroxylated Metabolite) diffusion extracellular to periplasm
   Gemfibrozil M1 (4-Ring Hydroxylated Metabolite) [extracellular space] <=> Gemfibrozil M1 (4-Ring Hydroxylated Metabolite) [periplasm]

619. beta-glucuronidase reaction product export Gemfibrozil, periplasmatic
   Gemfibrozil [cytosol] => Gemfibrozil [periplasm]

620. Gemfibrozil diffusion extracellular to periplasm
   Gemfibrozil [extracellular space] <=> Gemfibrozil [periplasm]

621. Guanosine diffusion extracellular to periplasm
   Guanosine [extracellular space] <=> Guanosine [periplasm]

622. Guanosine Transport in via Proton Symport Reversible, periplasmatic
   Guanosine [periplasm] + H+ [periplasm] <=> Guanosine [cytosol] + H+ [cytosol]

623. glucuronide-thiomethyl-acetaminophen conjugate diffusion extracellular to periplasm
   glucuronide-thiomethyl-acetaminophen conjugate [extracellular space] <=> glucuronide-thiomethyl-acetaminophen conjugate [periplasm]

624. Glucuronate transport in via proton symport glucuronide-thiomethyl-acetaminophen conjugate, periplasmatic
   glucuronide-thiomethyl-acetaminophen conjugate [periplasm] + H+ [periplasm] => glucuronide-thiomethyl-acetaminophen conjugate [cytosol] + H+ [cytosol]

625. Water diffusion extracellular to periplasm
   H2O [extracellular space] <=> H2O [periplasm]

626. H2O Transport via Diffusion, periplasmatic
   H2O [periplasm] <=> H2O [cytosol]

627. hydrogen transport, periplasmatic
   Hydrogen [cytosol] <=> Hydrogen [periplasm]

628. Hydrogen diffusion extracellular to periplasm
   Hydrogen [extracellular space] <=> Hydrogen [periplasm]

629. Hexadecanoate (n-C16:0) diffusion extracellular to periplasm
   Hexadecanoate (n-C16:0) [extracellular space] <=> Hexadecanoate (n-C16:0) [periplasm]

630. Hexadecanoate transport via proton symport, periplasmatic
   H+ [periplasm] + Hexadecanoate (n-C16:0) [periplasm] => H+ [cytosol] + Hexadecanoate (n-C16:0) [cytosol]

631. hexanesulfonate diffusion extracellular to periplasm
   hexanesulfonate [extracellular space] <=> hexanesulfonate [periplasm]

632. hexanesulfonate transport via ABC system, periplasmatic
   ATP [cytosol] + H2O [cytosol] + hexanesulfonate [periplasm] => ADP [cytosol] + H+ [cytosol] + hexanesulfonate [cytosol] + phosphate [cytosol]

633. Mercury (Hg+2) ABC transporter, periplasmatic
   ATP [cytosol] + H2O [cytosol] + Hg2+ [cytosol] => ADP [cytosol] + H+ [cytosol] + Hg2+ [periplasm] + phosphate [cytosol]

634. Hg2+ diffusion extracellular to periplasm
   Hg2+ [extracellular space] <=> Hg2+ [periplasm]

635. L-histidine diffusion extracellular to periplasm
   L-histidine [extracellular space] <=> L-histidine [periplasm]

636. Transport of L-Histidine by Y+ Transporter, periplasmatic
   L-histidine [cytosol] <=> L-histidine [periplasm]

637. L-histidine transport via ABC system, periplasmatic, EC 3.6.3.21
   ATP [cytosol] + H2O [cytosol] + L-histidine [periplasm] => ADP [cytosol] + H+ [cytosol] + L-histidine [cytosol] + phosphate [cytosol]

638. L histidine transport in via proton symport, periplasmatic
   H+ [periplasm] + L-histidine [periplasm] => H+ [cytosol] + L-histidine [cytosol]

639. Hesperetin 3,7-Diglucuronide diffusion extracellular to periplasm
   Hesperetin 3,7-Diglucuronide [extracellular space] <=> Hesperetin 3,7-Diglucuronide [periplasm]

640. Glucuronate transport in via proton symport Hesperetin 3 7-Diglucuronide, periplasmatic
   H+ [periplasm] + Hesperetin 3,7-Diglucuronide [periplasm] => H+ [cytosol] + Hesperetin 3,7-Diglucuronide [cytosol]

641. Hesperetin 3-O-Glucuronide 7-Sulfate diffusion extracellular to periplasm
   Hesperetin 3-O-Glucuronide 7-Sulfate [extracellular space] <=> Hesperetin 3-O-Glucuronide 7-Sulfate [periplasm]

642. Glucuronate transport in via proton symport Hesperetin 3-O-Glucuronide 7-Sulfate, periplasmatic
   H+ [periplasm] + Hesperetin 3-O-Glucuronide 7-Sulfate [periplasm] => H+ [cytosol] + Hesperetin 3-O-Glucuronide 7-Sulfate [cytosol]

643. Hesperetin 3-O-Glucuronide (Aglycone Of Hesperidin) diffusion extracellular to periplasm
   Hesperetin 3-O-Glucuronide (Aglycone Of Hesperidin) [extracellular space] <=> Hesperetin 3-O-Glucuronide (Aglycone Of Hesperidin) [periplasm]

644. Glucuronate transport in via proton symport Hesperetin 3-O-Glucuronide (Aglycone Of Hesperidin), periplasmatic
   H+ [periplasm] + Hesperetin 3-O-Glucuronide (Aglycone Of Hesperidin) [periplasm] => H+ [cytosol] + Hesperetin 3-O-Glucuronide (Aglycone Of Hesperidin) [cytosol]

645. beta-glucuronidase reaction product export Hesperetin 3-O-Glucuronide (Aglycone Of Hesperidin), periplasmatic
   Hesperetin 3-O-Glucuronide (Aglycone Of Hesperidin) [cytosol] => Hesperetin 3-O-Glucuronide (Aglycone Of Hesperidin) [periplasm]

646. beta-glucuronidase reaction product export Hesperetin 3-O-Sulfate, periplasmatic
   Hesperetin 3-O-Sulfate [cytosol] => Hesperetin 3-O-Sulfate [periplasm]

647. Hesperetin 3-O-Sulfate diffusion extracellular to periplasm
   Hesperetin 3-O-Sulfate [extracellular space] <=> Hesperetin 3-O-Sulfate [periplasm]

648. Hesperetin 7-O-Glucuronide 3-Sulfate diffusion extracellular to periplasm
   Hesperetin 7-O-Glucuronide 3-Sulfate [extracellular space] <=> Hesperetin 7-O-Glucuronide 3-Sulfate [periplasm]

649. Glucuronate transport in via proton symport Hesperetin 7-O-Glucuronide 3-Sulfate, periplasmatic
   H+ [periplasm] + Hesperetin 7-O-Glucuronide 3-Sulfate [periplasm] => H+ [cytosol] + Hesperetin 7-O-Glucuronide 3-Sulfate [cytosol]

650. Hesperetin 7-O-Glucuronide (Aglycone Of Hesperidin) diffusion extracellular to periplasm
   Hesperetin 7-O-Glucuronide (Aglycone Of Hesperidin) [extracellular space] <=> Hesperetin 7-O-Glucuronide (Aglycone Of Hesperidin) [periplasm]

651. Glucuronate transport in via proton symport Hesperetin 7-O-Glucuronide (Aglycone Of Hesperidin), periplasmatic
   H+ [periplasm] + Hesperetin 7-O-Glucuronide (Aglycone Of Hesperidin) [periplasm] => H+ [cytosol] + Hesperetin 7-O-Glucuronide (Aglycone Of Hesperidin) [cytosol]

652. beta-glucuronidase reaction product export Hesperetin 7-O-Glucuronide (Aglycone Of Hesperidin), periplasmatic
   Hesperetin 7-O-Glucuronide (Aglycone Of Hesperidin) [cytosol] => Hesperetin 7-O-Glucuronide (Aglycone Of Hesperidin) [periplasm]

653. beta-glucuronidase reaction product export Hesperetin 7-O-Sulfate, periplasmatic
   Hesperetin 7-O-Sulfate [cytosol] => Hesperetin 7-O-Sulfate [periplasm]

654. Hesperetin 7-O-Sulfate diffusion extracellular to periplasm
   Hesperetin 7-O-Sulfate [extracellular space] <=> Hesperetin 7-O-Sulfate [periplasm]

655. beta-glucuronidase reaction product export Hesperetin, periplasmatic
   Hesperetin [cytosol] => Hesperetin [periplasm]

656. Hesperetin diffusion extracellular to periplasm
   Hesperetin [extracellular space] <=> Hesperetin [periplasm]

657. Hypoxanthine diffusion extracellular to periplasm
   Hypoxanthine [extracellular space] <=> Hypoxanthine [periplasm]

658. Hypoxanthine transport irreversible, periplasmatic
   Hypoxanthine [periplasm] => Hypoxanthine [cytosol]

659. proton diffusion extracellular to periplasm
   H+ [extracellular space] <=> H+ [periplasm]

660. ibuprofen acyl glucuronide diffusion extracellular to periplasm
   ibuprofen acyl glucuronide [extracellular space] <=> ibuprofen acyl glucuronide [periplasm]

661. Glucuronate transport in via proton symport ibuprofen acyl glucuronide, periplasmatic
   H+ [periplasm] + ibuprofen acyl glucuronide [periplasm] => H+ [cytosol] + ibuprofen acyl glucuronide [cytosol]

662. beta-glucuronidase reaction product export ibuprofen-S, periplasmatic
   ibuprofen-S [cytosol] => ibuprofen-S [periplasm]

663. ibuprofen-S diffusion extracellular to periplasm
   ibuprofen-S [extracellular space] <=> ibuprofen-S [periplasm]

664. L-Idonate diffusion extracellular to periplasm
   L-Idonate [extracellular space] <=> L-Idonate [periplasm]

665. L-idonate transport via proton symport, reversible, periplasmatic, EC 3.6.3
   H+ [periplasm] + L-Idonate [periplasm] <=> H+ [cytosol] + L-Idonate [cytosol]

666. L-isoleucine diffusion extracellular to periplasm
   L-isoleucine [extracellular space] <=> L-isoleucine [periplasm]

667. L-isoleucine transport via ABC system, periplasmatic
   ATP [cytosol] + H2O [cytosol] + L-isoleucine [periplasm] => ADP [cytosol] + H+ [cytosol] + L-isoleucine [cytosol] + phosphate [cytosol]

668. L-isoleucine reversible transport via proton symport, periplasmatic
   H+ [periplasm] + L-isoleucine [periplasm] <=> H+ [cytosol] + L-isoleucine [cytosol]

669. Transport of L-Isoleucine  via Sodium Symport, periplasmatic
   L-isoleucine [periplasm] + Sodium [periplasm] => L-isoleucine [cytosol] + Sodium [cytosol]

670. Indomethacin Glucuronide diffusion extracellular to periplasm
   Indomethacin Glucuronide [extracellular space] <=> Indomethacin Glucuronide [periplasm]

671. Glucuronate transport in via proton symport Indomethacin Glucuronide, periplasmatic
   H+ [periplasm] + Indomethacin Glucuronide [periplasm] => H+ [cytosol] + Indomethacin Glucuronide [cytosol]

672. beta-glucuronidase reaction product export Indomethacin, periplasmatic
   Indomethacin [cytosol] => Indomethacin [periplasm]

673. Indomethacin diffusion extracellular to periplasm
   Indomethacin [extracellular space] <=> Indomethacin [periplasm]

674. indole-3-acetate diffusion extracellular to periplasm
   indole-3-acetate [extracellular space] <=> indole-3-acetate [periplasm]

675. Indole-3-acetate transport in via proton symport reversible, periplasmatic
   H+ [periplasm] + indole-3-acetate [periplasm] <=> H+ [cytosol] + indole-3-acetate [cytosol]

676. Indole diffusion extracellular to periplasm
   Indole [extracellular space] <=> Indole [periplasm]

677. Indole transport via proton symport, reversible, periplasmatic
   H+ [periplasm] + Indole [periplasm] <=> H+ [cytosol] + Indole [cytosol]

678. Inosine diffusion extracellular to periplasm
   Inosine [extracellular space] <=> Inosine [periplasm]

679. Inosine Transport in via Proton Symport, Reversible, periplasmatic
   H+ [periplasm] + Inosine [periplasm] <=> H+ [cytosol] + Inosine [cytosol]

680. Indanyl Glucuronide M1 diffusion extracellular to periplasm
   Indanyl Glucuronide M1 [extracellular space] <=> Indanyl Glucuronide M1 [periplasm]

681. Glucuronate transport in via proton symport Indanyl Glucuronide M1, periplasmatic
   H+ [periplasm] + Indanyl Glucuronide M1 [periplasm] => H+ [cytosol] + Indanyl Glucuronide M1 [cytosol]

682. beta-glucuronidase reaction product export Indinavir, periplasmatic
   Indinavir [cytosol] => Indinavir [periplasm]

683. Indinavir diffusion extracellular to periplasm
   Indinavir [extracellular space] <=> Indinavir [periplasm]

684. Isethionic acid diffusion extracellular to periplasm
   Isethionic acid [extracellular space] <=> Isethionic acid [periplasm]

685. isethionate transport via ABC system, periplasmatic
   ATP [cytosol] + H2O [cytosol] + Isethionic acid [periplasm] => ADP [cytosol] + H+ [cytosol] + Isethionic acid [cytosol] + phosphate [cytosol]

686. Isoniazid diffusion extracellular to periplasm
   Isoniazid [extracellular space] <=> Isoniazid [periplasm]

687. Isoniazid permease, periplasmatic
   Isoniazid [periplasm] <=> Isoniazid [cytosol]

688. Isosorbide 5-Mononitrate 2-Beta-D-Glucuronide diffusion extracellular to periplasm
   Isosorbide 5-Mononitrate 2-Beta-D-Glucuronide [extracellular space] <=> Isosorbide 5-Mononitrate 2-Beta-D-Glucuronide [periplasm]

689. Glucuronate transport in via proton symport Isosorbide 5-Mononitrate 2-Beta-D-Glucuronide, periplasmatic
   H+ [periplasm] + Isosorbide 5-Mononitrate 2-Beta-D-Glucuronide [periplasm] => H+ [cytosol] + Isosorbide 5-Mononitrate 2-Beta-D-Glucuronide [cytosol]

690. beta-glucuronidase reaction product export Isosorbide 5-Mononitrate, periplasmatic
   Isosorbide 5-Mononitrate [cytosol] => Isosorbide 5-Mononitrate [periplasm]

691. Isosorbide 5-Mononitrate  diffusion extracellular to periplasm
   Isosorbide 5-Mononitrate [extracellular space] <=> Isosorbide 5-Mononitrate [periplasm]

692. Ketoprofen Glucuronide diffusion extracellular to periplasm
   Ketoprofen Glucuronide [extracellular space] <=> Ketoprofen Glucuronide [periplasm]

Subsystem: Transport, periplasmatic